Geobacter sulfurreducens PCA (Dengtongchu/Genome-metabolic-model): Vitamins and Cofactor Biosynthesis
Organism: Geobacter sulfurreducens PCA
11 reactions and 8 genes.
The model file names no subsystems; reactions are grouped by the subsystem or pathway that their identifiers have in BiGG, VMH, KEGG or MetaCyc, so a group may be only a fragment of its pathway.

- 5-amino-1-(5-phospho-D-ribosyl)imidazole -> 5-hydroxybenzimidazole + Formate + Ammonium + Phosphate in the cytosol. 5-hydroxybenzimidazole synthase, encoded by AAR36397_1.
- 5-hydroxybenzimidazole + 2 S-Adenosyl-L-methionine + Nicotinamide adenine dinucleotide phosphate - reduced -> 2 S-Adenosyl-L-homocysteine + 5,6-Dimethylbenzimidazole + H2O + H+ + Nicotinamide adenine dinucleotide phosphate in the cytosol. 5-hydroxybenzimidazole methyltransferase, no gene assigned.
- Coenzyme A + H2O -> 2 H+ + Pantetheine 4'-phosphate + Adenosine 3',5'-bisphosphate in the cytosol. Acyl Carrier Protein Synthase (EC 3.6.1.-), encoded by AAR36765_2.
- Adenosyl-cobyric acid + 1-Aminopropan-2-ol + ATP -> Adenosyl cobinamide + ADP + H+ + Phosphate in the cytosol. Adenosylcobinamide-phosphate synthase (EC 6.3.1.10), encoded by AAR36382_1.
- Adenosyl-cobyric acid + D-1-Aminopropan-2-ol O-phosphate + ATP -> Adenosyl cobinamide phosphate + ADP + H+ + Phosphate in the cytosol. Adenosylcobinamide-phosphate synthase (EC 6.3.1.10), encoded by AAR36382_1.
- 4-Amino-5-hydroxymethyl-2-methylpyrimidine + CTP -> 4-Amino-2-methyl-5-phosphomethylpyrimidine + CDP + H+ in the cytosol. Hydroxymethylpyrimidine kinase (CTP), encoded by AAR33936_1.
- 4-Amino-5-hydroxymethyl-2-methylpyrimidine + UTP -> 4-Amino-2-methyl-5-phosphomethylpyrimidine + H+ + UDP in the cytosol. Hydroxymethylpyrimidine kinase (UTP), encoded by AAR33936_1.
- 4-Amino-5-hydroxymethyl-2-methylpyrimidine + GTP -> 4-Amino-2-methyl-5-phosphomethylpyrimidine + GDP + H+ in the cytosol. Hydroxymethylpyrimidine kinase (GTP), encoded by AAR33936_1.
- Flavin adenine dinucleotide reduced + H+ + 5,10-Methylenetetrahydrofolate -> 5-Methyltetrahydrofolate + Flavin adenine dinucleotide oxidized in the cytosol. 5,10-methylenetetrahydrofolate reductase (FADH2) (EC 1.7.99.5), encoded by AAR34190_1 or AAR36366_1.
- D-4'-Phosphopantothenate + CTP + L-Cysteine -> N-((R)-4-Phosphopantothenoyl)-L-cysteine + CDP + H+ + Phosphate in the cytosol. Phosphopantothenate-cysteine ligase (EC 6.3.2.5), encoded by AAR34450_1.
- 3 Flavin adenine dinucleotide oxidized + Protoporphyrinogen IX -> 3 Flavin adenine dinucleotide reduced + Protoporphyrin in the cytosol. Protoporphyrinogen oxidase (anaerobic, FAD), encoded by AAR33347_1.

Genes: AAR36397_1, AAR36765_2, AAR36382_1, AAR33936_1, AAR34190_1, AAR36366_1, AAR34450_1, AAR33347_1